Thiamine metabolism in an organism or community that the file does not name
Subsystem of Kiwi (AsaLap/PlantGEMs), a genome-scale metabolic model of an organism or community that the file does not name. It holds 4 reactions and 5 genes.

reaction | equation | compartment | EC | gene rule | PMID
apyrase (APY1) | Thiamin diphosphate_c + H2O_c → Thiamin monophosphate + Orthophosphate_c | cytosol | 3.6.1.15 | PSR84588 or PSS13744 or PSS36221 or PSR84588 or PSS13744 or PSS36221 | -
hydroxyethylthiazole kinase family protein | 5-(2-Hydroxyethyl)-4-methylthiazole + ATP_c → ADP_c + 4-Methyl-5-(2-phosphoethyl)-thiazole | cytosol | 2.7.1.50 | PSS24030 | -
thiamin biosynthesis protein, putative | 2-Methyl-4-amino-5-hydroxymethylpyrimidine diphosphate + 4-Methyl-5-(2-phosphoethyl)-thiazole → Pyrophosphate_c + Thiamin monophosphate | cytosol | 2.5.1.3 | PSS02878 | -
thiamin biosynthesis protein, putative | 4-Amino-2-methyl-5-phosphomethylpyrimidine + ATP_c → ADP_c + 2-Methyl-4-amino-5-hydroxymethylpyrimidine diphosphate | cytosol | 2.5.1.3 | PSS02878 | -

Genes: PSR84588, PSS13744, PSS36221, PSS02878, PSS24030